De Novo Triacylglycerol Biosynthesis TG(16:1(9Z)/18:3(6Z,9Z,12Z)/22:4(7Z,10Z,13Z,16Z)) (SMP0065601, PW066611)

Organism: Mus musculus
Category: Metabolic

Reactions and transport:
1. NADH + Dihydroxyacetone phosphate + Hydrogen Ion => NAD + Glycerol 3-phosphate; enzyme: Glycerol-3-phosphate dehydrogenase [NAD(+)], cytoplasmic (Gpd1)
2. Palmitoleyl-CoA + Glycerol 3-phosphate => Coenzyme A + LPA(16:1(9Z)/0:0); enzyme: Glycerol-3-phosphate acyltransferase 1, mitochondrial (Gpam)
3. Transport: LPA(16:1(9Z)/0:0) [Mitochondrial Outer Membrane] => LPA(16:1(9Z)/0:0) [Endoplasmic Reticulum Membrane]
4. LPA(16:1(9Z)/0:0) + gamma-Linolenoyl-CoA => Coenzyme A + PA(16:1(9Z)/18:3(6Z,9Z,12Z)); enzyme: 1-acyl-sn-glycerol-3-phosphate acyltransferase beta (Agpat2)
5. PA(16:1(9Z)/18:3(6Z,9Z,12Z)) + Water => DG(16:1(9Z)/18:3(6Z,9Z,12Z)/0:0) + Phosphate; enzyme: Phosphatidate phosphatase LPIN1 (Lpin1)
6. DG(16:1(9Z)/18:3(6Z,9Z,12Z)/0:0) + Adrenoyl-CoA => Coenzyme A + TG(16:1(9Z)/18:3(6Z,9Z,12Z)/22:4(7Z,10Z,13Z,16Z)); enzyme: Diacylglycerol O-acyltransferase 1 (Dgat1)

Linked pathways:
Glycolysis via Dihydroxyacetone phosphate

Proteins:
Diacylglycerol O-acyltransferase 1 (Dgat1, Q9Z2A7); Glycerol-3-phosphate acyltransferase 1, mitochondrial (Gpam, Q61586); Phosphatidate phosphatase LPIN1 (Lpin1, Q91ZP3); 1-acyl-sn-glycerol-3-phosphate acyltransferase beta (Agpat2, Q8K3K7); Glycerol-3-phosphate dehydrogenase [NAD(+)], cytoplasmic (Gpd1, P13707)

Metabolites:
Adrenoyl-CoA; Coenzyme A; DG(16:1(9Z)/18:3(6Z,9Z,12Z)/0:0); Dihydroxyacetone phosphate; Glycerol 3-phosphate; Hydrogen Ion; LPA(16:1(9Z)/0:0); NAD; NADH; PA(16:1(9Z)/18:3(6Z,9Z,12Z)); Palmitoleyl-CoA; Phosphate; TG(16:1(9Z)/18:3(6Z,9Z,12Z)/22:4(7Z,10Z,13Z,16Z)); Water; gamma-Linolenoyl-CoA

Description:
A triglyceride (TG, triacylglycerol, TAG, or triacylglyceride) is an ester derived from glycerol and three fatty acids. Triglycerides are the main constituents of body fat in humans and other animals, as well as vegetable fat. They are also present in the blood to enable the bidirectional transference of adipose fat and blood glucose from the liver, and are a major component of human skin oils (Wikipedia). De novo biosynthesis of triglycerides is also known as the phosphatidic acid pathway, and it is mainly associated with the liver and adipose tissue. All membrane-localized enzymes are coloured dark green in the image. First, dihydroxyacetone phosphate (or glycerone phosphate) from glycolysis is used by the cytosolic enzyme glycerol-3-phosphate dehydrogenase [NAD(+)] to synthesize sn-glycerol 3-phosphate. Second, the mitochondrial outer membrane enzyme glycerol-3-phosphate acyltransferase esterifies an acyl-group to the sn-1 position of sn-glycerol 3-phosphate to form 1-acyl-sn-glycerol 3-phosphate (lysophosphatidic acid or LPA). The next three steps are localized to the endoplasmic reticulum membrane. The enzyme 1-acyl-sn-glycerol-3-phosphate acyltransferase converts LPA into phosphatidic acid (1,2-diacyl-sn-glycerol 3-phosphate) by esterifying an acyl-group to the sn-2 position of the glycerol backbone. Next, magnesium-dependent phosphatidate phosphatase catalyzes the conversion of phosphatidic acid into diacylglycerol. Last, the enzyme diacylglycerol O-acyltransferase synthesizes triacylglycerol from diacylglycerol and a fatty acyl-CoA.